One subsystem of blankName (bsc-life/mteapy), a genome-scale metabolic model of Homo sapiens: 29 reactions and 1 gene.

reaction | equation | compartment | EC | gene rule | PMID
MAR02227 | [ACP] + propanoyl-CoA -> CoA + propanoyl-[ACP] | cytosol | 2.3.1.85 | FASN | -
MAR02228 | H+ + malonyl-[ACP] + propanoyl-[ACP] -> [ACP] + 3-oxopentanoyl-[ACP] + CO2 | cytosol | 2.3.1.85 | FASN | -
MAR02229 | 3-oxopentanoyl-[ACP] + H+ + NADPH -> 3-hydroxypentanoyl-[ACP] + NADP+ | cytosol | 2.3.1.85 | FASN | -
MAR02230 | 3-hydroxypentanoyl-[ACP] -> (2E)-pentenoyl-[ACP] + H2O | cytosol | 2.3.1.85 | FASN | -
MAR02231 | (2E)-pentenoyl-[ACP] + H+ + NADPH -> NADP+ + pentanoyl-[ACP] | cytosol | 2.3.1.85 | FASN | -
MAR02232 | H+ + malonyl-[ACP] + pentanoyl-[ACP] -> [ACP] + 3-oxoheptanoyl-[ACP] + CO2 | cytosol | 2.3.1.85 | FASN | -
MAR02233 | 3-oxoheptanoyl-[ACP] + H+ + NADPH -> 3-hydroxyheptanoyl-[ACP] + NADP+ | cytosol | 2.3.1.85 | FASN | -
MAR02234 | 3-hydroxyheptanoyl-[ACP] -> (2E)-heptenoyl-[ACP] + H2O | cytosol | 2.3.1.85 | FASN | -
MAR02235 | (2E)-heptenoyl-[ACP] + H+ + NADPH -> heptanoyl-[ACP] + NADP+ | cytosol | 2.3.1.85 | FASN | -
MAR02236 | H+ + heptanoyl-[ACP] + malonyl-[ACP] -> [ACP] + 3-oxononanoyl-[ACP] + CO2 | cytosol | 2.3.1.85 | FASN | -
MAR02237 | 3-oxononanoyl-[ACP] + H+ + NADPH -> 3-hydroxynonanoyl-[ACP] + NADP+ | cytosol | 2.3.1.85 | FASN | -
MAR02238 | 3-hydroxynonanoyl-[ACP] -> (2E)-nonenoyl-[ACP] + H2O | cytosol | 2.3.1.85 | FASN | -
MAR02239 | (2E)-nonenoyl-[ACP] + H+ + NADPH -> NADP+ + nonanoyl-[ACP] | cytosol | 2.3.1.85 | FASN | -
MAR02240 | H+ + malonyl-[ACP] + nonanoyl-[ACP] -> [ACP] + 3-oxoundecanoyl-[ACP] + CO2 | cytosol | 2.3.1.85 | FASN | -
MAR02241 | 3-oxoundecanoyl-[ACP] + H+ + NADPH -> 3-hydroxyundecanoyl-[ACP] + NADP+ | cytosol | 2.3.1.85 | FASN | -
MAR02242 | 3-hydroxyundecanoyl-[ACP] -> (2E)-undecenoyl-[ACP] + H2O | cytosol | 2.3.1.85 | FASN | -
MAR02243 | (2E)-undecenoyl-[ACP] + H+ + NADPH -> NADP+ + undecanoyl-[ACP] | cytosol | 2.3.1.85 | FASN | -
MAR02244 | H+ + malonyl-[ACP] + undecanoyl-[ACP] -> [ACP] + 3-oxotridecanoyl-[ACP] + CO2 | cytosol | 2.3.1.85 | FASN | -
MAR02245 | 3-oxotridecanoyl-[ACP] + H+ + NADPH -> 3-hydroxytridecanoyl-[ACP] + NADP+ | cytosol | 2.3.1.85 | FASN | -
MAR02246 | 3-hydroxytridecanoyl-[ACP] -> (2E)-tridecenoyl-[ACP] + H2O | cytosol | 2.3.1.85 | FASN | -
MAR02247 | (2E)-tridecenoyl-[ACP] + H+ + NADPH -> NADP+ + tridecanoyl-[ACP] | cytosol | 2.3.1.85 | FASN | -
MAR02249 | H+ + malonyl-[ACP] + tridecanoyl-[ACP] -> [ACP] + 3-oxopentadecanoyl-[ACP] + CO2 | cytosol | 2.3.1.85 | FASN | -
MAR02250 | 3-oxopentadecanoyl-[ACP] + H+ + NADPH -> 3-hydroxypentadecanoyl-[ACP] + NADP+ | cytosol | 2.3.1.85 | FASN | -
MAR02251 | 3-hydroxypentadecanoyl-[ACP] -> (2E)-pentadecenoyl-[ACP] + H2O | cytosol | 2.3.1.85 | FASN | -
MAR02252 | (2E)-pentadecenoyl-[ACP] + H+ + NADPH -> NADP+ + pentadecanoyl-[ACP] | cytosol | 2.3.1.85 | FASN | -
MAR02254 | H+ + malonyl-[ACP] + pentadecanoyl-[ACP] -> [ACP] + 3-oxoheptadecanoyl-[ACP] + CO2 | cytosol | 2.3.1.85 | FASN | -
MAR02255 | 3-oxoheptadecanoyl-[ACP] + H+ + NADPH -> 3-hydroxyheptadecanoyl-[ACP] + NADP+ | cytosol | 2.3.1.85 | FASN | -
MAR02256 | 3-hydroxyheptadecanoyl-[ACP] -> (2E)-heptadecenoyl-[ACP] + H2O | cytosol | 2.3.1.85 | FASN | -
MAR02257 | (2E)-heptadecenoyl-[ACP] + H+ + NADPH -> heptadecanoyl-[ACP] + NADP+ | cytosol | 2.3.1.85 | FASN | -

Subsystem: Fatty acid biosynthesis (odd-chain)